Path2Models BMID000000142477: Histidine metabolism
Organism: Sulfolobus islandicus (strain REY15A)
9 reactions and 10 genes.
The model assigns no subsystems; reactions are grouped by the KEGG pathway of their KEGG reaction, so a group may be only a fragment of its pathway. Arrows are two-way because the pipeline did not curate directions.

reaction | equation | compartment | EC | gene rule | PMID
1-(5-phospho-D-ribosyl)-ATP:diphosphate phospho-alpha-D-ribosyl-transferase | ATP + 5-phosphoribosyl diphosphate ⇌ diphosphate(3-) + 1-(5-phospho-D-ribosyl)-ATP | intracellular | 2.4.2.17 | hisG [SiRe_1414] | -
Phosphoribosyl-ATP pyrophosphohydrolase | H(+) + diphosphate(3-) + 1-(5-phosphoribosyl)-5'-AMP ⇌ 1-(5-phospho-D-ribosyl)-ATP + H2O | intracellular | 3.6.1.31 | hisE [SiRe_1409] | -
5-Amino-2-oxopentanoate:2-oxoglutarate aminotransferase | 3-(imidazol-4-yl)-2-oxopropyl phosphate(2-) + L-glutamate ⇌ L-histidinol phosphate(1-) + 2-oxoglutarate | intracellular | 2.6.1.9 | hisC [SiRe_1415] or SIRE_RS07875 [SiRe_1553] | -
D-erythro-1-(Imidazol-4-yl)glycerol 3-phosphate hydro-lyase | 3-(imidazol-4-yl)-2-oxopropyl phosphate(2-) + H2O ⇌ D-erythro-1-(imidazol-4-yl)glycerol 3-phosphate(2-) | intracellular | 4.2.1.19 | hisBd [SiRe_1412] | -
R04558 | H(+) + D-erythro-1-(imidazol-4-yl)glycerol 3-phosphate(2-) + 5-amino-1-(5-phospho-D-ribosyl)imidazole-4-carboxamide(2-) + L-glutamate ⇌ 5-[(5-phospho-1-deoxy-D-ribulos-1-ylimino)methylamino]-1-(5-phospho-D-ribosyl)imidazole-4-carboxamide + L-glutamine zwitterion | intracellular | 2.4.2.-, 4.1.3.- | hisF [SiRe_1411] or hisH [SiRe_1408] | -
N-(5'-Phospho-D-ribosylformimino)-5-amino-1- (5''-phospho-D-ribosyl)-4-imidazolecarboxamide ketol-isomerase | 1-(5-phospho-D-ribosyl)-5-[(5-phospho-D-ribosylamino)methylideneamino]imidazole-4-carboxamide(4-) ⇌ 5-[(5-phospho-1-deoxy-D-ribulos-1-ylimino)methylamino]-1-(5-phospho-D-ribosyl)imidazole-4-carboxamide | intracellular | 5.3.1.16 | hisA [SiRe_1413] | -
1-(5-phospho-D-ribosyl)-AMP 1,6-hydrolase | 1-(5-phospho-D-ribosyl)-5-[(5-phospho-D-ribosylamino)methylideneamino]imidazole-4-carboxamide(4-) ⇌ 1-(5-phosphoribosyl)-5'-AMP + H2O | intracellular | 3.5.4.19 | hisI [SiRe_1407] | -
L-histidinal:NAD+ oxidoreductase | H2O + L-histidinal + NAD(+) ⇌ 2 H(+) + NADH(2-) + L-histidine zwitterion | intracellular | 1.1.1.23 | hisD [SiRe_1410] | -
L-Histidinol:NAD+ oxidoreductase | H(+) + NADH(2-) + L-histidinal ⇌ L-histidinol(1+) + NAD(+) | intracellular | 1.1.1.23 | hisD [SiRe_1410] | -

Genes: hisG, hisD, hisC, SIRE_RS07875, hisBd, hisA, hisI, hisE, hisF, hisH